Plasmodium cynomolgi strain B_GCF_000321355.1.seed (wupeng1998/PEAR), a genome-scale metabolic model of Plasmodium cynomolgi strain B: subsystems with one or two reactions
The model file names no subsystems; reactions are grouped by the subsystem or pathway that their identifiers have in BiGG, VMH, KEGG or MetaCyc, so a group may be only a fragment of its pathway.

Fructose and mannose metabolism
- GDP-mannose => H2O + GDP-4-dehydro-D-rhamnose in the cytosol. GDP-mannose 4,6-hydro-lyase (GDP-4-dehydro-6-deoxy-D-mannose-forming) (EC 4.2.1.47), encoded by XP_004224863.1.
- D-mannose-6-phosphate <=> D-Mannose1-phosphate in the cytosol. D-Mannose 6-phosphate 1,6-phosphomutase (EC 5.4.2.8), encoded by XP_004222009.1 or XP_004221332.1.

(aminomethyl)phosphonate degradation
- H2O + PPi => 2 Phosphate + H+ in the cytosol. diphosphate phosphohydrolase (EC 3.6.1.1), encoded by XP_004222120.1.

glycerol degradation I
- Glycerol [cytosol] <=> Glycerol [extracellular]. glycerol transport in/out via diffusion reversible, encoded by XP_004222550.1.

Lipoic acid metabolism
- ATP + Lipoate => PPi + Lipoyl-AMP in the cytosol. ATP:lipoate adenylyltransferase (EC 2.7.7.63), encoded by XP_004224759.1.
- ATP + (R)-Lipoic acid => PPi + Lipoyl-AMP in the cytosol. ATP:lipoate adenylyltransferase (EC 2.7.7.63), encoded by XP_004224759.1.

superoxide radicals degradation
- O2 + H2O2 => 2 H+ + 2 O2- in the cytosol. Superoxide:superoxide oxidoreductase (EC 1.15.1.1), encoded by XP_004224853.1.

TCA cycle VII (acetate-producers)
- L-Malate + Ubiquinone-8 => Oxaloacetate + Ubiquinol-8 in the cytosol. FAD-dependent malate dehydrogenase (EC 1.1.5.4, 1.1.99.16), encoded by XP_004223330.1.

Aminoacyl-tRNA biosynthesis
- ATP + L-Proline + tRNA(Pro) => PPi + AMP + 2 H+ + L-Prolyl-tRNA(Pro) in the cytosol. L-Proline:tRNA(Pro) ligase (AMP-forming) (EC 6.1.1.15), encoded by XP_004221774.1.

rubber biosynthesis
- Isopentenyldiphosphate + Farnesyldiphosphate => PPi + H+ + trans,trans,cis-Geranylgeranyl diphosphate in the cytosol. Farnesyl diphosphate:Isopentenyl diphosphate farnesyl cistransferase (EC 2.5.1.-), encoded by XP_004221077.1.

heterolactic fermentation
- NAD + 6-Phospho-D-gluconate => NADH + CO2 + D-Ribulose5-phosphate in the cytosol. rxn11040 (EC 1.1.1.343, 1.1.1.44), encoded by XP_004223987.1.

ATP biosynthesis
- ADP [cytosol] + Phosphate [cytosol] + 4 H+ [extracellular] <=> H2O [cytosol] + ATP [cytosol] + 3 H+ [cytosol]. F(1)-ATPase (EC 3.6.3.14, 7.1.2.2), encoded by XP_004225132.1 and XP_004224727.1 and XP_004225331.1.

Propanoate metabolism
- CoA + Propionyladenylate => AMP + H+ + Propionyl-CoA in the cytosol. Propionyladenylate:CoA propionyltransferase (EC 6.2.1.1, 6.2.1.17), encoded by XP_004223228.1.
- 2-Methylcitrate <=> H2O + cis-2-Methylaconitate in the cytosol. 2-Hydroxybutane-1,2,3-tricarboxylate hydro-lyase (EC 4.2.1.79), encoded by XP_004223734.1.

Butanoate metabolism
- ATP + CoA + Acetoacetate => PPi + AMP + H+ + Acetoacetyl-CoA in the cytosol. Acetoacetate:CoA ligase (AMP-forming) (EC 6.2.1.16), encoded by XP_004222762.1.

aerobic respiration I (cytochrome c)
- NADH + H+ + Ubiquinone-8 => NAD + Ubiquinol-8 in the cytosol. dihydronicotinamide adenine dinucleotide-coenzyme Q reductase (EC 1.6.5.2, 1.6.5.3, 1.6.5.9), encoded by XP_004222235.1 or XP_004221671.1.
- Succinate + Ubiquinone-8 <=> Fumarate + Ubiquinol-8 in the cytosol. fumarate reductase complex (i.e. FRD, involved in anaerobic respiration, repressed in aerobic respiration) (EC 1.3.5.1, 1.3.99.1), encoded by XP_004224915.1 or XP_004221502.1.

Glycerolipid metabolism
- ATP + Glycerol => ADP + H+ + Glycerol-3-phosphate in the cytosol. ATP:glycerol 3-phosphotransferase (EC 2.7.1.30), encoded by XP_004223501.1.

long-chain fatty acid activation
- ATP + CoA + ocdca => PPi + AMP + H+ + strcoa in the cytosol. acyl-coenzyme A ligase (EC 6.2.1.3), encoded by XP_004222762.1.
- ATP + CoA + Myristic acid => PPi + AMP + H+ + Myristoyl-CoA in the cytosol. acyl-coenzyme A ligase (EC 6.2.1.3), encoded by XP_004222762.1.

superpathway of histidine, purine, and pyrimidine biosynthesis
- S-Dihydroorotate + Ubiquinone-8 => Orotate + Ubiquinol-8 in the cytosol. (S)-dihydroorotate:quinone oxidoreductase (EC 1.3.3.1, 1.3.5.2), encoded by XP_004223458.1.

9-decynoate biosynthesis
- ATP + Decanoate + ACP => PPi + AMP + H+ + Decanoyl-ACP in the cytosol. acyl-[acyl-carrier-protein] synthetase  (n-C10:0) (EC 6.2.1.20), encoded by XP_004225413.1.

pentose phosphate pathway (oxidative branch) I
- NADP + D-glucose-6-phosphate <=> NADPH + H+ + 6-phospho-D-glucono-1-5-lactone in the cytosol. D-glucose-6-phosphate:NADP+ 1-oxidoreductase (EC 1.1.1.363, 1.1.1.49), encoded by XP_004223996.1.

pyruvate fermentation to acetate and lactate I
- NAD + CoA + Pyruvate => NADH + CO2 + Acetyl-CoA in the cytosol. pyruvate:NAD+ 2-oxidoreductase (CoA-acetylating) (EC 1.2.1.-, 1.2.1.M10, 1.2.4.1), encoded by XP_004221189.1 or XP_004222467.1 or XP_004224069.1 or XP_004221189.1.

methylerythritol phosphate pathway I
- H2O + 1-Hydroxy-2-methyl-2-butenyl 4-diphosphate + Oxidized-flavodoxins <=> 2 H+ + 2-C-methyl-D-erythritol2-4-cyclodiphosphate + Reduced-flavodoxins in the cytosol. rxn43581_c0 (EC 1.17.7.3), encoded by XP_004221386.1.

lipoate biosynthesis and incorporation III (Bacillus)
- Octanoyl-ACP + Gcv-H <=> H+ + ACP + N(6)-octanoyl-L-lysine residue in the cytosol. octanoyl:GcvH transferase (EC 2.3.1.181), encoded by XP_004221105.1.

Nitrogen metabolism
- 2 H+ + Carbamate => CO2 + NH3 in the cytosol. carbamate hydro-lyase (EC 3.5.1.110, 4.2.1.104), no gene assigned.

Lysine degradation
- 2-Oxo-6-aminocaproate => H2O + H+ + delta1-Piperideine-2-carboxylate in the cytosol. 6-Amino-2-oxohexanoate cyclation, no gene assigned.

Tryptophan metabolism
- 2-Amino-3-carboxymuconate semialdehyde => H2O + Quinolinate in the cytosol. rxn02989, no gene assigned.

L-lysine degradation VII
- H2O2 + 2-Oxo-6-aminocaproate => H2O + CO2 + 5-Aminopentanoate in the cytosol. RXN-8243, no gene assigned.

superpathway of (Kdo)2-lipid A biosynthesis
- D-Ribulose5-phosphate => D-Arabinose5-phosphate in the cytosol. D-arabinose-5-phosphate aldose-ketose-isomerase (EC 5.3.1.13), no gene assigned.

Lipid A-core biosynthesis (E. coli K-12)
- kdo2-lipid a + ADP-L-glycero-D-manno-heptose + 3 H+ => heptosyl-kdo2-lipidA + ADP in the cytosol. heptosyltransferase I (LPS core synthesis) (EC 2.4.-.-), no gene assigned.
- ADP-L-glycero-D-manno-heptose + heptosyl-kdo2-lipidA => ADP + heptosyl-heptosyl-kdo2-lipidA in the cytosol. heptosyltransferase II (LPS core synthesis) (EC 2.-.-.-), no gene assigned.

Phenylalanine metabolism
- NAD + CoA + Acetaldehyde => NADH + Acetyl-CoA + H+ in the cytosol. acetaldehyde:NAD+ oxidoreductase (CoA-acetylating) (EC 1.2.1.10), no gene assigned.
- L-Glutamate + Phenylpyruvate => 2-Oxoglutarate + L-Phenylalanine in the cytosol. L-Phenylalanine:2-oxoglutarate aminotransferase (EC 2.6.1.1, 2.6.1.5, 2.6.1.57), no gene assigned.

Toluene degradation
- p-Hydroxybenzaldehyde + H2O + NAD => NADH + 2 H+ + 4-Hydroxybenzoate in the cytosol. 4-hydroxybenzaldehyde:NAD+ oxidoreductase (EC 1.2.1.28, 1.2.1.64), no gene assigned.

L-lysine biosynthesis I
- L-Aspartate4-semialdehyde + Pyruvate => Dihydrodipicolinate + 2 H2O + H+ in the cytosol. L-Aspartate-4-semialdehyde hydro-lyase (adding pyruvate and cyclizing) (EC 4.2.1.52), no gene assigned.

1,3-propanediol biosynthesis (engineered)
- D-Glucose [extracellular] + H+ [extracellular] => D-Glucose [cytosol] + H+ [cytosol]. D-glucose transport in via proton symport, no gene assigned.

Starch and sucrose metabolism
- D-Glucose + D-glucose-6-phosphate => Trehalose 6-phosphate + H2O in the cytosol. alpha,alpha-Trehalose-6-phosphate phosphoglucohydrolase (EC 3.2.1.122, 3.2.1.93), no gene assigned.

D-Alanine metabolism
- L-Alanine => D-Alanine in the cytosol. alanine racemase (EC 5.1.1.1), no gene assigned.
- ATP + 2 D-Alanine => ADP + Phosphate + H+ + Ala-Ala in the cytosol. D-AlanineD-Alanine ligase (ADP-forming) (EC 6.3.2.4), no gene assigned.

beta-Alanine metabolism
- L-Aspartate + H+ => beta-Alanine + CO2 in the cytosol. L-aspartate 1-carboxy-lyase (beta-alanine-forming) (EC 4.1.1.11, 4.1.1.15), no gene assigned.

Tropane, piperidine and pyridine alkaloid biosynthesis
- Allysine + NADH + NH3 + H+ => H2O + NAD + L-Lysine in the cytosol. L-Lysine:NAD+ 6-oxidoreductase (deaminating) (EC 1.4.1.18), no gene assigned.

trehalose biosynthesis I
- UDP + Trehalose 6-phosphate => UDP-glucose + D-glucose-6-phosphate in the cytosol. UDPglucose:D-glucose-6-phosphate 1-alpha-D-glucosyltransferase (EC 2.4.1.15), no gene assigned.

superpathway of purine nucleotides de novo biosynthesis II
- ATP + Formate + GAR => ADP + Phosphate + H+ + N-Formyl-GAR in the cytosol. glycinamide ribonucleotide transformylase (EC 2.1.2.-), no gene assigned.

pyridoxal 5'-phosphate biosynthesis II
- L-Glutamine + ribose-5-phosphate + Glyceraldehyde3-phosphate => 3 H2O + Phosphate + Pyridoxal phosphate + L-Glutamate + H+ in the cytosol. pyridoxal 5'-phosphate synthase (glutamine hydrolyzing) (EC 4.3.3.6), no gene assigned.

biotin biosynthesis II
- L-Lysine + 8-Amino-7-oxononanoate => 7-8-Diaminononanoate + Allysine in the cytosol. L-lysine:8-amino-7-oxononanoate aminotransferase (EC 2.6.1.105), no gene assigned.

superpathway of fatty acid biosynthesis II (plant)
- NADPH + H+ + Acetoacetyl-ACP => Beta-3-hydroxybutyryl-ACPs + NADP in the cytosol. acetoacetyl-[acyl-carrier protein] reductase (EC 1.1.1.100), no gene assigned.
- NADH + H+ + Crotonyl-ACPs => NAD + Butyryl-ACP in the cytosol. crotonyl-[acp] reductase (EC 1.3.1.9), no gene assigned.

fatty acid elongation -- saturated
- Beta-3-hydroxybutyryl-ACPs => Crotonyl-ACPs + H2O in the cytosol. beta-hydroxybutyryl acyl carrier protein dehydrase (EC 4.2.1.58), no gene assigned.

UDP-N-acetylmuramoyl-pentapeptide biosynthesis III (meso-diaminopimelate containing)
- ATP + L-Glutamate + UDP-N-acetylmuramoyl-L-alanine => UDP-N-acetyl-alpha-D-muramoyl-L-alanyl-L-glutamate + ADP + Phosphate + H+ in the cytosol. rxn47267_c0 (EC 6.3.2.aa), no gene assigned.
- H2O + ATP + UDP-N-acetyl-alpha-D-muramoyl-L-alanyl-L-glutamate => PPi + AMP + 2 H+ + UDP-N-acetylmuramoyl-L-alanyl-D-glutamate in the cytosol. rxn41387_c0 (EC 5.1.1.e), no gene assigned.

superpathway of pentose and pentitol degradation
- an oxidized electron carrier + Glycolaldehyde => A(H2) + H+ + Glycolate in the cytosol. rxn41185_c0 (EC 1.2.99.-), no gene assigned.

mixed acid fermentation
- Phosphate + Oxaloacetate => Phosphoenolpyruvate + H2CO3 in the cytosol. phosphate:oxaloacetate carboxy-lyase (phosphorylating) (EC 4.1.1.31), no gene assigned.

dissimilatory sulfate reduction II (to thiosulfate)
- 3 H2O + H2S2O3 + 2 an oxidized electron carrier => 3 H+ + 2 Sulfite + 2 A(H2) in the cytosol. rxn46249_c0, no gene assigned.
- Sulfite + Trithionate + A(H2) => H2S2O3 + an oxidized electron carrier in the cytosol. R186-RXN, no gene assigned.

sulfur oxidation II (Fe+3-dependent)
- GSH + S => S-Sulfanylglutathione in the cytosol. R08677 (EC 1.13.11.18), no gene assigned.

sulfide oxidation III (persulfide dioxygenase)
- H2O + O2 + S-Sulfanylglutathione => GSH + H+ + Sulfite in the cytosol. S-sulfanylglutathione:oxygen oxidoreductase (EC 1.13.11.18), no gene assigned.